Oxidative Phosphorylation in an organism or community that the file does not name
Subsystem of ModelinRefCondition_adn (SystemsBioinformatics/cbmpy), a genome-scale metabolic model of an organism or community that the file does not name. It holds 16 reactions.
The model file names no subsystems; reactions are grouped by the subsystem or pathway that their identifiers have in BiGG, VMH, KEGG or MetaCyc, so a group may be only a fragment of its pathway.

- 3 ADP [cytosol] + 3 Phosphate [cytosol] + 14 H+ [periplasm] → 3 ATP [cytosol] + 11 H+ [cytosol] + 3 H2O [cytosol]. ATP synthase (four protons for one ATP) (periplasm) (EC 3.6.3.14), no gene assigned.
- 4 H+ [cytosol] + NADPH [cytosol] + Plastoquinone [thylakoid lumen] → NADP+ [cytosol] + 3 H+ [thylakoid lumen] + Plastoquinol [thylakoid lumen]. NAD(P)H dehydrogenase (plastoquinone-8 & 3 protons) (tilacoide), no gene assigned.
- NAD+ + NADPH → NADH + NADP+ in the cytosol. NAD transhydrogenase (EC 1.6.1.1, 1.6.1.2, 1.6.1.3), no gene assigned.
- H+ + NADPH + Oxidized thioredoxin → NADP+ + Reduced thioredoxin in the cytosol. thioredoxin reductase (NADPH) (EC 1.6.4.5, 1.8.1.9), no gene assigned.
- 4 H+ [cytosol] + NADH [cytosol] + Plastoquinone [thylakoid lumen] → NAD+ [cytosol] + 3 H+ [thylakoid lumen] + Plastoquinol [thylakoid lumen]. NAD(P)H dehydrogenase (plastoquinone-8 & 3 protons) (tilacoide), no gene assigned.
- Ubiquinone-8 [cytosol] + FADH2 [extracellular space] ⇌ Ubiquinol-8 [cytosol] + FAD [cytosol]. Succinate dehyrdogenase, no gene assigned.
- 3 ADP [cytosol] + 3 Phosphate [cytosol] + 14 H+ [thylakoid lumen] → 3 ATP [cytosol] + 11 H+ [cytosol] + 3 H2O [cytosol]. ATP synthetase(u), no gene assigned.
- H+ [cytosol] + NADH [cytosol] + Plastoquinone [thylakoid lumen] → NAD+ [cytosol] + Plastoquinol [thylakoid lumen]. NADH dehydrogenase 2 (plastoquinone-8) (tilacoide), no gene assigned.
- H+ + NADH + Ubiquinone-8 → NAD+ + Ubiquinol-8 in the cytosol. NADH dehydrogenase (ubiquinone-8 ), no gene assigned.
- 4 H+ [cytosol] + NADPH [cytosol] + Plastoquinone [periplasm] → NADP+ [cytosol] + 3 H+ [periplasm] + Plastoquinol [periplasm]. NAD(P)H dehydrogenase (plastoquinone-8 & 3 protons) (periplasm), no gene assigned.
- 2 H+ [cytosol] + Plastoquinol [periplasm] + 2 Ferricytochrome c6 [periplasm] → 4 H+ [periplasm] + Plastoquinone [periplasm] + 2 Ferrocytochrome c6 [periplasm]. cytochrome b6/f complex periplasm, no gene assigned.
- 4 H+ [cytosol] + 2 Ferrocytochrome c6 [periplasm] + 0.5 O2 [periplasm] → 2 H+ [periplasm] + 2 Ferricytochrome c6 [periplasm] + H2O [periplasm]. cytochrome c oxidase, synechocystis (2 protons), no gene assigned.
- 4 H+ [cytosol] + NADH [cytosol] + Plastoquinone [periplasm] → NAD+ [cytosol] + 3 H+ [periplasm] + Plastoquinol [periplasm]. NAD(P)H dehydrogenase (plastoquinone-8 & 3 protons) (periplasm), no gene assigned.
- Plastoquinol + 0.5 O2 → Plastoquinone + H2O in the periplasm. cytochrome oxidase bd (plastocianine-8_ 2 protons) (periplasm), no gene assigned.
- 2 H+ [cytosol] + 2 Plastocyanin(Cu2+) [periplasm] + Plastoquinol [periplasm] → 4 H+ [periplasm] + 2 Plastocyanin(Cu+) [periplasm] + Plastoquinone [periplasm]. cytochrome b6/f complex periplasm, no gene assigned.
- 4 H+ [cytosol] + 2 Plastocyanin(Cu+) [periplasm] + 0.5 O2 [periplasm] → 2 H+ [periplasm] + 2 Plastocyanin(Cu2+) [periplasm] + H2O [periplasm]. cytochrome c oxidase, synechocystis (2 protons periplasm), no gene assigned.